One subsystem of AGORA2 Acinetobacter baumannii ZWS1219, a genome-scale metabolic model of Acinetobacter baumannii ZWS1219, version 2.01: 3 reactions and 9 genes.

1. Superoxide Dismutase, EC 1.15.1.1
   2 H+ + 2 superoxide => Hydrogen peroxide + O2  (cytosol)
   Genes: B837_RS31800 or B837_RS35415

2. hydrogen peroxide reductase (thioredoxin), EC 1.11.1.7
   Hydrogen peroxide + Reduced thioredoxin => 2 H2O + Oxidized thioredoxin  (cytosol)
   Genes: B837_RS22620 or B837_RS34575

3. Hydrogen-Peroxide:Hydrogen-Peroxide Oxidoreductase Ec:1.11.1.6
   2 Hydrogen peroxide => 2 H2O + O2  (cytosol)
   Genes: B837_RS26695 or B837_RS29545 or B837_RS27025 or B837_RS21660 or B837_RS28925

Subsystem: ROS detoxification